One subsystem of Path2Models BMID000000142371, a genome-scale metabolic model of Pseudomonas stutzeri DSM 10701: 24 reactions and 22 genes.
The model assigns no subsystems; reactions are grouped by the KEGG pathway of their KEGG reaction, so a group may be only a fragment of its pathway. Arrows are two-way because the pipeline did not curate directions.

reaction | equation | compartment | EC | gene rule | PMID
D-fructose-1,6-bisphosphate D-glyceraldehyde-3-phosphate-lyase (glycerone-phosphate-forming) | D-fructofuranose 1,6-bisphosphate(4-) ⇌ D-glyceraldehyde 3-phosphate + glycerone phosphate | intracellular | 4.1.2.13 | PSJM300_01845 | -
2-dehydro-3-deoxy-D-gluconate-6-phosphate D-glyceraldehyde-3-phosphate-lyase | pyruvate + D-glyceraldehyde 3-phosphate ⇌ 2-dehydro-3-deoxy-6-phosphonato-D-gluconate(3-) | intracellular | 4.1.2.-, 4.1.2.14 | PSJM300_12090 | -
6-Phospho-D-gluconate hydro-lyase(2-dehydro-3-deoxy-6-phospho-D-gluconate-forming) | H2O + 2-dehydro-3-deoxy-6-phosphonato-D-gluconate(3-) ⇌ 6-phosphonatooxy-D-gluconate | intracellular | 4.2.1.12 | PSJM300_12155 | -
6-Phospho-D-glucono-1,5-lactone lactonohydrolase | H2O + 6-O-phosphono-D-glucono-1,5-lactone ⇌ H(+) + 6-phosphonatooxy-D-gluconate | intracellular | 3.1.1.31 | PSJM300_12095 | -
ATP:D-Gluconate 6-phosphotransferase | H(+) + 6-phosphonatooxy-D-gluconate + ADP ⇌ ATP + D-gluconate | intracellular | 2.7.1.12 | PSJM300_09350 or PSJM300_16625 | -
Sedoheptulose-7-phosphate:D-glyceraldehyde-3-phosphate glycolaldehyde transferase | sedoheptulose 7-phosphate(2-) + D-glyceraldehyde 3-phosphate ⇌ D-xylulose 5-phosphate(2-) + D-ribose 5-phosphate | intracellular | 2.2.1.1 | PSJM300_01820 | -
ATP:D-ribose-5-phosphate diphosphotransferase | H(+) + AMP + 5-phosphoribosyl diphosphate ⇌ ATP + D-ribose 5-phosphate | intracellular | 2.7.6.1 | PSJM300_14765 | -
D-ribose-5-phosphate aldose-ketose-isomerase | D-ribulose 5-phosphate(2-) ⇌ D-ribose 5-phosphate | intracellular | 5.3.1.20, 5.3.1.6 | PSJM300_17645 | -
D-Ribose 1,5-phosphomutase | alpha-D-ribose 1-phosphate(2-) ⇌ D-ribose 5-phosphate | intracellular | 5.4.2.2, 5.4.2.7 | PSJM300_02290 or PSJM300_10005 | -
D-Ribulose-5-phosphate 3-epimerase | D-xylulose 5-phosphate(2-) ⇌ D-ribulose 5-phosphate(2-) | intracellular | 5.1.3.1 | PSJM300_03355 | -
D-Fructose 6-phosphate:D-glyceraldehyde-3-phosphate glycolaldehyde transferase | D-xylulose 5-phosphate(2-) + D-erythrose 4-phosphate(2-) ⇌ D-glyceraldehyde 3-phosphate + beta-D-fructofuranose 6-phosphate(2-) | intracellular | 2.2.1.1 | PSJM300_01820 | -
sedoheptulose-7-phosphate:D-glyceraldehyde-3-phosphate glyceronetransferase | D-erythrose 4-phosphate(2-) + beta-D-fructofuranose 6-phosphate(2-) ⇌ sedoheptulose 7-phosphate(2-) + D-glyceraldehyde 3-phosphate | intracellular | 2.2.1.2 | PSJM300_08295 | -
D-Fructose-1,6-bisphosphate 1-phosphohydrolase | H2O + D-fructofuranose 1,6-bisphosphate(4-) ⇌ beta-D-fructofuranose 6-phosphate(2-) + phosphate | intracellular | 3.1.3.11 | PSJM300_17975 | -
alpha-D-Glucose 6-phosphate ketol-isomerase | beta-D-fructofuranose 6-phosphate(2-) ⇌ alpha-D-glucose 6-phosphate(2-) | intracellular | 5.3.1.9 | PSJM300_15260 | -
alpha-D-Glucose 6-phosphate ketol-isomerase | alpha-D-glucose 6-phosphate(2-) ⇌ beta-D-glucose 6-phosphate(2-) | intracellular | 5.1.3.15, 5.3.1.9 | PSJM300_15260 or PSJM300_01350 | -
D-glucose-6-phosphate:NADP+ 1-oxidoreductase | H(+) + 6-O-phosphono-D-glucono-1,5-lactone + NADPH ⇌ NADP(+) + beta-D-glucose 6-phosphate(2-) | intracellular | 1.1.1.49 | PSJM300_01255 or PSJM300_12100 | -
beta-D-Glucose:NADP+ 1-oxoreductase | H(+) + D-glucono-1,5-lactone + NADPH ⇌ beta-D-glucose + NADP(+) | intracellular | 1.1.1.119, 1.1.1.47 | PSJM300_01960 | -
beta-D-Glucose:NAD+ 1-oxoreductase | H(+) + NADH(2-) + D-glucono-1,5-lactone ⇌ beta-D-glucose + NAD(+) | intracellular | 1.1.1.118, 1.1.1.47 | PSJM300_01960 | -
beta-D-Glucose:oxygen 1-oxidoreductase | beta-D-glucose + dioxygen ⇌ hydrogen peroxide + D-glucono-1,5-lactone | intracellular | 1.1.3.4, 1.1.3.5 | PSJM300_01960 | -
D-glucose:ubiquinone oxidoreductase | D-glucono-1,5-lactone + Ubiquinol ⇌ D-glucopyranose + Ubiquinone | intracellular | 1.1.5.2 | PSJM300_03620 or PSJM300_05345 | -
D-glucose:acceptor 1-oxidoreductase | AH2 + D-glucono-1,5-lactone ⇌ D-glucopyranose + an oxidized electron acceptor | intracellular | 1.1.99.10, 1.1.99.35 | PSJM300_03620 or PSJM300_05345 | -
ATP:D-fructose-6-phosphate 1-phosphotransferase | H(+) + D-fructofuranose 1,6-bisphosphate(4-) + ADP ⇌ ATP + beta-D-fructofuranose 6-phosphate(2-) | intracellular | 2.7.1.11 | PSJM300_17975 | -
ADP:D-fructose-6-phosphate 1-phosphotransferase | H(+) + AMP + D-fructofuranose 1,6-bisphosphate(4-) ⇌ ADP + beta-D-fructofuranose 6-phosphate(2-) | intracellular | 2.7.1.146 | PSJM300_17975 | -
ATP:ribose-1,5-bisphosphate phosphotransferase | 5-phosphoribosyl diphosphate + ADP ⇌ ATP + alpha-D-ribose 1,5-bisphosphate | intracellular | 2.7.4.23 | PSJM300_11285 | -

Subsystem: Pentose phosphate pathway